Lactobacillus parabuchneri strain FAM23165 (Tjmoutinho/Lactobacillus): Glycolysis / Gluconeogenesis
Organism: Lentilactobacillus parabuchneri
18 reactions and 27 genes.
The model file names no subsystems; reactions are grouped by the subsystem or pathway that their identifiers have in BiGG, VMH, KEGG or MetaCyc, so a group may be only a fragment of its pathway.

reaction | equation | compartment | EC | gene rule | PMID
ITP:oxaloacetate carboxy-lyase (adding ITP; phosphoenolpyruvate-forming) | Oxaloacetate + ITP ⇌ CO2 + Phosphoenolpyruvate + IDP | cytosol | 4.1.1.32 | 152331_._21_._peg_._2345 | -
ATP:pyruvate 2-O-phosphotransferase | ATP + Pyruvate ⇌ ADP + Phosphoenolpyruvate + H+ | cytosol | 2.7.1.40 | 152331_._21_._peg_._2451 | -
2-phospho-D-glycerate hydro-lyase (phosphoenolpyruvate-forming) | 2-Phospho-D-glycerate ⇌ H2O + Phosphoenolpyruvate | cytosol | 4.2.1.11 | 152331_._21_._peg_._2027 | -
D-Glyceraldehyde-3-phosphate:NAD+ oxidoreductase(phosphorylating) | NAD + Phosphate + Glyceraldehyde3-phosphate ⇌ NADH + H+ + 1,3-Bisphospho-D-glycerate | cytosol | 1.2.1.12, 1.2.1.59 | 152331_._21_._peg_._1327 or 152331_._21_._peg_._2024 | -
ATP:3-phospho-D-glycerate 1-phosphotransferase | ATP + 3-Phosphoglycerate ⇌ ADP + 1,3-Bisphospho-D-glycerate | cytosol | 2.7.2.3 | 152331_._21_._peg_._2025 | -
GTP:oxaloacetate carboxy-lyase (adding GTP;phosphoenolpyruvate-forming) | Oxaloacetate + GTP → CO2 + GDP + Phosphoenolpyruvate | cytosol | 4.1.1.32 | 152331_._21_._peg_._2345 | -
(S)-Lactate:NAD+ oxidoreductase | NAD + L-Lactate ⇌ NADH + Pyruvate + H+ | cytosol | 1.1.1.27 | (152331_._21_._peg_._1843 or 152331_._21_._peg_._704 or 152331_._21_._peg_._707) or (152331_._21_._peg_._1843 or 152331_._21_._peg_._704 or 152331_._21_._peg_._707) | -
pyruvate:thiamin diphosphate acetaldehydetransferase (decarboxylating) | Pyruvate + TPP + H+ → CO2 + 2-Hydroxyethyl-ThPP | cytosol | 1.2.4.1, 2.2.1.6, 4.1.1.1 | 152331_._21_._peg_._974 or (152331_._21_._peg_._224 and 152331_._21_._peg_._225) | -
2-(alpha-Hydroxyethyl)thiamine diphosphate:lipoamide | Lipoamide + 2-Hydroxyethyl-ThPP ⇌ TPP + S-Acetyldihydrolipoamide | cytosol | 1.2.4.1 | 152331_._21_._peg_._224 and 152331_._21_._peg_._225 | -
acetyl-CoA:enzyme N6-(dihydrolipoyl)lysine S-acetyltransferase | Acetyl-CoA + Dihydrolipoamide ⇌ CoA + S-Acetyldihydrolipoamide | cytosol | 2.3.1.12 | 152331_._21_._peg_._223 | -
D-glyceraldehyde-3-phosphate aldose-ketose-isomerase | Glyceraldehyde3-phosphate ⇌ Glycerone-phosphate | cytosol | 5.3.1.1 | 152331_._21_._peg_._2026 | -
ATP:beta-D-glucose 6-phosphotransferase | ATP + beta-D-Glucose ⇌ ADP + H+ + beta-D-Glucose 6-phosphate | cytosol | 2.7.1.1, 2.7.1.2 | 152331_._21_._peg_._2252 | -
beta-D-Glucose 6-phosphate ketol-isomerase | beta-D-Glucose 6-phosphate ⇌ D-fructose-6-phosphate | cytosol | 5.3.1.9 | 152331_._21_._peg_._1157 | -
alpha-D-Glucose 6-phosphate ketol-isomerase | D-glucose-6-phosphate ⇌ beta-D-Glucose 6-phosphate | cytosol | 5.1.3.15, 5.3.1.9 | 152331_._21_._peg_._1157 | -
D-Glucose-1-phosphate:D-glucose-1-phosphate 6-phosphotransferase | 2 H+ + 2 Glucose-1-phosphate ⇌ D-Glucose + alpha-D-glucose-1,6-biphosphate | cytosol | 2.7.1.41 | 152331_._21_._peg_._322 or 152331_._21_._peg_._964 | -
2-Phospho-D-glycerate 2,3-phosphomutase | 2-Phospho-D-glycerate ⇌ 3-Phosphoglycerate | cytosol | 5.4.2.1, 5.4.2.11, 5.4.2.12 | 152331_._21_._peg_._1939 or 152331_._21_._peg_._355 | -
Ethanol:NAD+ oxidoreductase | NAD + Ethanol ⇌ NADH + H+ + Acetaldehyde | cytosol | 1.1.1.1, 1.1.1.71 | (152331_._21_._peg_._1257 or 152331_._21_._peg_._152 or 152331_._21_._peg_._1631 or 152331_._21_._peg_._2020 or 152331_._21_._peg_._2231) or (152331_._21_._peg_._1257 or 152331_._21_._peg_._152 or 152331_._21_._peg_._1631 or 152331_._21_._peg_._2020 or 152331_._21_._peg_._2231) | -
alpha-D-Glucose 1-phosphate 1,6-phosphomutase | Glucose-1-phosphate ⇌ D-glucose-6-phosphate | cytosol | 5.4.2.2, 5.4.2.5 | 152331_._21_._peg_._1335 or 152331_._21_._peg_._2085 | -

Genes: 152331_._21_._peg_._224, 152331_._21_._peg_._225, 152331_._21_._peg_._2345, 152331_._21_._peg_._2451, 152331_._21_._peg_._1327, 152331_._21_._peg_._2024, 152331_._21_._peg_._1157, 152331_._21_._peg_._1843, 152331_._21_._peg_._704, 152331_._21_._peg_._707, 152331_._21_._peg_._2026, 152331_._21_._peg_._223, 152331_._21_._peg_._2252, 152331_._21_._peg_._322, 152331_._21_._peg_._964, 152331_._21_._peg_._2025, 152331_._21_._peg_._1939, 152331_._21_._peg_._355, 152331_._21_._peg_._1257, 152331_._21_._peg_._152, 152331_._21_._peg_._1631, 152331_._21_._peg_._2020, 152331_._21_._peg_._2231, 152331_._21_._peg_._974, 152331_._21_._peg_._2027, 152331_._21_._peg_._1335, 152331_._21_._peg_._2085